# Exopolysaccharide biosynthesis - Clostridium acetobutylicum ATCC 824
KEGG pathway cac00543
Organism: Clostridium acetobutylicum ATCC 824 (Prokaryotes > Bacteria > Clostridia > Clostridium)
Derived from the reference map by orthology, which does not show that the pathway is active here.
Class: Metabolism > Glycan biosynthesis and metabolism

[Genes]
* tagO (CA_C2875): undecaprenyl-phosphate [K02851; EC 2.7.8.33, 2.7.8.35]
* cysE (CA_C0687): serine acetyltransferase [K00640; EC 2.3.1.30]
